One subsystem of miBC2022_Adlercreutzia_agrestimuris_DSM109821-draft (thh32/MiMiC2), a genome-scale metabolic model of an organism or community that the file does not name: 4 reactions and 2 genes.

- H2O + L-Methionine -> NH3 + MTTL + 2-Oxobutyrate in the cytosol. L-methionine methanethiol-lyase (deaminating;2-oxobutanoate-forming) (EC 4.4.1.11), encoded by NODE_1_length_816679_cov_539.332728_178273_177017.
- H2O + Selenomethionine <-> NH3 + 2-Oxobutyrate + Methaneselenol in the cytosol. Selenomethionine methanethiol-lyase (deaminating) (EC 4.4.1.1, 4.2.1.15), encoded by NODE_1_length_816679_cov_539.332728_178222_177020.
- L-Methionine <-> MTTL + 2-Aminobut-2-enoate in the cytosol. L-methionine methanethiol-lyase (EC 4.4.1.11), encoded by NODE_1_length_816679_cov_539.332728_178273_177017.
- H2O + 2-Aminobut-2-enoate -> NH3 + 2-Oxobutyrate in the cytosol. 2-Aminobut-2-enoate aminohydrolase (spontaneous) (EC 4.4.1.1, 4.2.1.15), encoded by NODE_1_length_816679_cov_539.332728_178222_177020.

Subsystem: seleno-amino acid detoxification and volatilization I